One subsystem of 2702.478 (emmamglass/bacterialvaginosis_interactions), a genome-scale metabolic model of Gardnerella vaginalis: 15 reactions and 18 genes.
The model file names no subsystems; reactions are grouped by the subsystem or pathway that their identifiers have in BiGG, VMH, KEGG or MetaCyc, so a group may be only a fragment of its pathway.
Gene identifiers with a prefix, such as gvh:HMPREF9231_0845, appear to be sequence matches in KEGG and can belong to other species.

reaction | equation | compartment | EC | gene rule | PMID
3-Mercaptolactate:NAD+ oxidoreductase | 3-Mercaptolactate + NAD <=> Mercaptopyruvate + NADH + H+ | cytosol | 1.1.1.27 | gvh:HMPREF9231_0845 or gvg:HMPREF0421_20527 | -
CGT | L-Glutamate + Mercaptopyruvate <=> 2-Oxoglutarate + L-Cysteine | cytosol | 2.6.1.1, 2.6.1.3 | gvg:HMPREF0421_20325 | -
L-Cysteate:2-oxoglutarate aminotransferase | L-Cysteate + 2-Oxoglutarate <=> 3-Sulfopyruvate + L-Glutamate | cytosol | 2.6.1.1 | gvg:HMPREF0421_20325 | -
3-Sulfino-L-Alanine:2-Oxoglutarate Aminotransferase | 3-Sulfinoalanine + 2-Oxoglutarate <=> 3-Sulfinopyruvate + L-Glutamate | cytosol | 2.6.1.1 | gvg:HMPREF0421_20325 | -
Serine Acetyltransferase | L-Serine + Acetyl-CoA <=> O-Acetyl-L-serine + CoA | cytosol | 2.3.1.30 | mpl:Mpal_1220 or gvg:HMPREF0421_21032 | -
Cysteine Synthase | H2S + O-Acetyl-L-serine => Acetate + L-Cysteine | cytosol | 2.5.1.47, 2.5.1.65 | pfla:Pflav_073950 or gvg:HMPREF0421_21031 | -
L-Serine hydro-lyase (deaminating) | L-Serine <=> Dehydroalanine + H2O | cytosol | 4.3.1.17 | gvg:HMPREF0421_20456 | -
5'-methylthioadenosine nucleosidase | 5-Methylthioadenosine + H2O <=> 5-Methylthio-D-ribose + Adenine | cytosol | 3.2.2.16, 3.2.2.9 | gvg:HMPREF0421_20349 or gvh:HMPREF9231_1176 | -
S-Adenosyl-L-homocysteine homocysteinylribohydrolase | H2O + S-Adenosyl-homocysteine <=> S-Ribosylhomocysteine + Adenine | cytosol | 3.2.2.9 | gvg:HMPREF0421_20349 or gvh:HMPREF9231_1176 | -
S-(5-deoxy-D-ribos-5-yl)-L-homocysteine homocysteine-lyase[(4S)-4,5-dihydroxypentan-2,3-dione-forming] | S-Ribosylhomocysteine => N-(3-Oxododecanoyl)homoserine lactone + Homocysteine | cytosol | 4.4.1.21 | gvg:HMPREF0421_20913 | -
5-Methyltetrahydrofolate:L-homocysteine S-methyltransferase | Homocysteine + 5-Methyltetrahydrofolate <=> L-Methionine + Tetrahydrofolate | cytosol | 2.1.1.13 | daa:AKL17_2636 | -
Methionine Adenosyltransferase | H2O + ATP + L-Methionine => Phosphate + PPi + S-Adenosyl-L-methionine + H+ | cytosol | 2.5.1.6 | gvh:HMPREF9231_0802 | -
DNA (cytosine-5-)-methyltransferase | DNA cytosine + S-Adenosyl-L-methionine <=> S-Adenosyl-homocysteine + DNA 5-methylcytosine + H+ | cytosol | 2.1.1.37 | ank:AnaeK_3948 or mbh:MMB_0688 or blau:DQQ01_14690 | -
ADENOSYLHOMOCYSTEINASE-RXN | H2O + S-Adenosyl-homocysteine <=> Homocysteine + Adenosine | cytosol | 3.3.1.1 | gvg:HMPREF0421_20382 | -
5-Methyltetrahydropteroyltriglutamate---Homocysteine S-Methyltransferase | Homocysteine + 5-Methyltetrahydropteroyltri-L-glutamate => L-Methionine + Tetrahydropteroyltri-L-glutamate | cytosol | 2.1.1.14 | gvh:HMPREF9231_0819 | -

Subsystem: Cysteine and methionine metabolism